One subsystem of AGORA2 Acinetobacter baumannii NIPH 329, a genome-scale metabolic model of Acinetobacter baumannii NIPH 329, version 2.01: 36 reactions and 46 genes.

reaction | equation | compartment | EC | gene rule | PMID
3-hydroxyisobutyryl-CoA hydrolase | (S)-3-Hydroxyisobutyryl-CoA + Water => 3-hydroxy-2-methylpropanoate + Coenzyme A + proton | cytosol | 3.1.2.4 | F919_RS21465 or F919_RS14010 | -
3 hydroxyisobutyrate dehydrogenase | 3-hydroxy-2-methylpropanoate + Nicotinamide adenine dinucleotide => 2-methyl-3-oxopropanoate + proton + Nicotinamide adenine dinucleotide - reduced | cytosol | 1.1.1.31 | F919_RS21485 or (F919_RS15755 or F919_RS07210 or F919_RS15115 or F919_RS20560 or F919_RS10550) | -
methylmalonate-semialdehyde dehydrogenase | 2-methyl-3-oxopropanoate + Coenzyme A + Nicotinamide adenine dinucleotide => Carbon dioxide + Nicotinamide adenine dinucleotide - reduced + Propanoyl-CoA | cytosol | 1.2.1.27 | F919_RS21490 or F919_RS10060 | -
acyl-CoA dehydrogenase (Isobutiryl-CoA) | 2 isobutyryl-CoA(4-) + O2 => 2 2-Methylprop-2-enoyl-CoA + 2 Water | cytosol | 1.3.8.1 | F919_RS15155 or F919_RS21475 or F919_RS15100 or F919_RS16475 or F919_RS10555 or F919_RS12410 | -
2-Methylpropanoyl-coa[c]:(acceptor) 2,3-oxidoreductase | Flavin adenine dinucleotide oxidized + isobutyryl-CoA(4-) <=> 2-Methylprop-2-enoyl-CoA + Flavin adenine dinucleotide reduced | cytosol | 1.3.8.1, 1.3.8.7, 1.3.99.12 | F919_RS13760 | -
dihydroxy-acid dehydratase (2,3-dihydroxy-3-methylbutanoate) | (R)-2,3-Dihydroxy-3-methylbutanoate => 3-methyl-2-oxobutanoate + Water | cytosol | 4.2.1.9 | 1217632.3.25.peg | -
3-methyl-2-oxobutanoate synthase | 3-Carboxy-3-hydroxy-4-methylpentanoate + Coenzyme A + proton <=> 3-methyl-2-oxobutanoate + Acetyl-CoA + Water | cytosol | 2.3.3.13, 4.1.3.12 | 1217632.3.3114.peg | -
Valine Transaminase | 2-Oxoglutarate + L-valine <=> 3-methyl-2-oxobutanoate + L-glutamate | cytosol | 2.6.1.42, 2.6.1.6 | 1217632.3.533_18.peg | -
Isoleucine Transaminase | 2-Oxoglutarate + L-isoleucine <=> 3-methyl-2-oxopentanoate + L-glutamate | cytosol | 2.6.1.42 | 1217632.3.533_18.peg | -
2-oxoisovalerate dehydrogenase (acylating; 3-methyl-2-oxopentanoate) | 3-methyl-2-oxopentanoate + Coenzyme A + Nicotinamide adenine dinucleotide => 2-methylbutanoyl-CoA(4-) + Carbon dioxide + Nicotinamide adenine dinucleotide - reduced | cytosol | 1.2.1.25 | - | -
(S)-2-methylbutanoyl-coa[c]:acceptor 2,3-oxidoreductase | 2-methylbutanoyl-CoA(4-) + Flavin adenine dinucleotide oxidized <=> 2-methylcrotonoyl-CoA(4-) + Flavin adenine dinucleotide reduced | cytosol | 1.3.8.1, 1.3.8.7, 1.3.99.12 | F919_RS13760 | -
(S)-2-methylbutanoyl-CoA:oxygen 2,3-oxidoreductase | 2 2-methylbutanoyl-CoA(4-) + O2 => 2 2-methylcrotonoyl-CoA(4-) + 2 Water | cytosol | 1.3.8.1 | (F919_RS09800 or F919_RS21435 or F919_RS12220 or F919_RS09550 or F919_RS06425 or F919_RS06650) or (F919_RS21475 or F919_RS15155 or F919_RS15100 or F919_RS10555 or F919_RS16475 or F919_RS12410) | -
Leucine Transaminase | 2-Oxoglutarate + L-leucine <=> 4-methyl-2-oxopentanoate + L-glutamate | cytosol | 2.6.1.42, 2.6.1.6, 2.6.1.67 | 1217632.3.533_18.peg | -
2-oxoisovalerate dehydrogenase (acylating; 4-methyl-2-oxopentaoate) | 4-methyl-2-oxopentanoate + Coenzyme A + Nicotinamide adenine dinucleotide <=> Carbon dioxide + Isovaleryl-CoA + Nicotinamide adenine dinucleotide - reduced | cytosol | 1.2.1.25 | - | -
3-Methylbutanoyl-CoA:(acceptor) 2,3-oxidoreductase | Flavin adenine dinucleotide oxidized + Isovaleryl-CoA <=> 3-methylbut-2-enoyl-CoA(4-) + Flavin adenine dinucleotide reduced | cytosol | 1.3.8.4 | F919_RS15025 | -
Methylcrotonyl-CoA carboxylase | 3-methylbut-2-enoyl-CoA(4-) + ATP + Bicarbonate <=> trans-3-methylglutaconyl-CoA(5-) + ADP + proton + hydrogenphosphate | cytosol | 6.4.1.4 | F919_RS15040 or (F919_RS15030 and unknown gene) | -
(S)-3-Hydroxy-3-methylglutaryl-CoA hydro-lyase | Hydroxymethylglutaryl-CoA <=> trans-3-methylglutaconyl-CoA(5-) + Water | cytosol | 4.2.1.18 | F919_RS15035 | -
(2R,3S)-3-methylmalate:NAD+ oxidoreductase | D-erythro-3-Methylmalate + Nicotinamide adenine dinucleotide => 2-Oxobutanoate + Carbon dioxide + Nicotinamide adenine dinucleotide - reduced | cytosol | - | 1217632.3.3169.peg | -
(S)-2-Aceto-2-hydroxybutanoate pyruvate-lyase (carboxylating) | 2-Oxobutanoate + Hydroxy ethyl Thiamin diphosphate <=> (S)-2-Aceto-2-hydroxybutanoate + Thiamine diphosphate | cytosol | 2.2.1.6 | 1217632.3.3064_7.peg or 1217632.3.3065_6.peg | -
(S)-2-Aceto-2-hydroxybutanoate isomerase | (S)-2-Aceto-2-hydroxybutanoate <=> (R)-3-Hydroxy-3-methyl-2-oxopentanoate | cytosol | 1.1.1.86, 5.4.99.3 | F919_RS19475 | -
(R)-2,3-Dihydroxy-3-methylpentanoate:NADP+ oxidoreductase | (R)-2,3-Dihydroxy-3-methylpentanoate + Nicotinamide adenine dinucleotide phosphate <=> (R)-3-Hydroxy-3-methyl-2-oxopentanoate + proton + Nicotinamide adenine dinucleotide phosphate - reduced | cytosol | 1.1.1.86 | F919_RS19475 | -
ketol-acid reductoisomerase (2-Acetolactate) | (S)-2-Aceto-2-hydroxybutanoate + proton + Nicotinamide adenine dinucleotide phosphate - reduced <=> (R)-2,3-Dihydroxy-3-methylpentanoate + Nicotinamide adenine dinucleotide phosphate | cytosol | 1.1.1.86 | 1217632.3.3063.peg | -
Dihydroxy-acid dehydratase (2,3-dihydroxy-3-methylpentanoate) | (R)-2,3-Dihydroxy-3-methylpentanoate => 3-methyl-2-oxopentanoate + Water | cytosol | 4.2.1.9 | 1217632.3.25.peg | -
pyruvatethiamin diphosphate acetaldehydetransferase | proton + Pyruvate + Thiamine diphosphate => Carbon dioxide + Hydroxy ethyl Thiamin diphosphate | cytosol | 2.2.1.6 | F919_RS09075 or (F919_RS19480 and F919_RS19485) or F919_RS05040 | -
2-Acetolactate pyruvate-lyase (carboxylating) | (S)-2-Acetolactate + Thiamine diphosphate <=> Hydroxy ethyl Thiamin diphosphate + Pyruvate | cytosol | 2.2.1.6 | 1217632.3.3064_7.peg or 1217632.3.3065_6.peg | -
Lipoamide synthase | S-Acetyldihydrolipoamide + Thiamine diphosphate => Hydroxy ethyl Thiamin diphosphate + lipoamide | cytosol | 1.2.4.1 | F919_RS05040 | -
3-isopropylmalate dehydrogenase (EC 1.1.1.85) | 3-Carboxy-2-hydroxy-4-methylpentanoate + Nicotinamide adenine dinucleotide <=> 3-Carboxy-4-methyl-2-oxopentanoate + proton + Nicotinamide adenine dinucleotide - reduced | cytosol | 1.1.1.85 | 1217632.3.3169.peg | -
2-Oxo-4-methyl-3-carboxypentanoate decarboxylation | 3-Carboxy-4-methyl-2-oxopentanoate + proton => 4-methyl-2-oxopentanoate + Carbon dioxide | cytosol | 1.1.1.85 | - | -
3-isopropylmalate dehydratase | 3-Carboxy-2-hydroxy-4-methylpentanoate <=> 2-Isopropylmaleate + Water | cytosol | 4.2.1.33 | 1217632.3.3171_16.peg or 1217632.3.3172_15.peg | -
2-isopropylmalate hydratase | 2-Isopropylmaleate + Water <=> 3-Carboxy-3-hydroxy-4-methylpentanoate | cytosol | 4.2.1.33 | 1217632.3.3171_16.peg or 1217632.3.3172_15.peg | -
ketol-acid reductoisomerase (2,3-dihydroxy-3-methylbutanoate) | (R)-2,3-Dihydroxy-3-methylbutanoate + Nicotinamide adenine dinucleotide phosphate <=> (S)-2-Acetolactate + proton + Nicotinamide adenine dinucleotide phosphate - reduced | cytosol | 1.1.1.86 | 1217632.3.3063.peg | -
(S)-2-Acetolactate isomerase | (S)-2-Acetolactate <=> 2-Oxo-3-hydroxyisovalerate | cytosol | 5.4.99.3, 1.1.1.86 | 1217632.3.3063.peg | -
ketol-acid reductoisomerase (2,3-dihydroxy-3-methylbutanoate) | (R)-2,3-Dihydroxy-3-methylbutanoate + Nicotinamide adenine dinucleotide phosphate <=> 2-Oxo-3-hydroxyisovalerate + proton + Nicotinamide adenine dinucleotide phosphate - reduced | cytosol | 1.1.1.86 | 1217632.3.3063.peg | -
2-Methylacetyl-CoA thiolase | 2-methylacetoacetyl-CoA(4-) + Coenzyme A => Acetyl-CoA + Propanoyl-CoA | cytosol | 2.3.1.16 | F919_RS07215 or F919_RS11010 or F919_RS07260 or F919_RS13270 or F919_RS20565 | -
methylmalonate-semialdehyde dehydrogenase (malonic semialdehyde) | Coenzyme A + 3-oxopropanoate + Nicotinamide adenine dinucleotide => Acetyl-CoA + Carbon dioxide + Nicotinamide adenine dinucleotide - reduced | cytosol | 1.2.1.27 | F919_RS10060 or F919_RS21490 | -
3-oxoacid CoA-transferase (Succinyl-CoA: acetoacetate) | Acetoacetate + Succinyl-CoA => Acetoacetyl-CoA + Succinate | cytosol | 2.8.3.5 | - | -

Subsystem: Valine, leucine, and isoleucine metabolism